ModelinRefCondition_lac_D (SystemsBioinformatics/cbmpy): Porphyrin and chlorophyll metabolism
Organism: an organism or community that the file does not name
19 reactions.
The model file names no subsystems; reactions are grouped by the subsystem or pathway that their identifiers have in BiGG, VMH, KEGG or MetaCyc, so a group may be only a fragment of its pathway.

1. precorrin-6A reductase, EC 1.3.1.54
   H+ + Nicotinamide adenine dinucleotide phosphate - reduced + Precorrin 6A -> Nicotinamide adenine dinucleotide phosphate + Precorrin 6B  (cytosol)

2. precorrin-6Y C5,15-methyltransferase (decarboxylating), EC 2.1.1.132
   2 S-Adenosyl-L-methionine + Precorrin 6B -> 2 H+ + CO2 + 2 S-Adenosyl-L-homocysteine + Precorrin 8  (cytosol)

3. Hydrogenobyrinate  <=> Hydrogenobyrinate a,c diamide
   2 ATP + H2O + 2 L-Glutamine + Reduced ferredoxin + Hydrogenobyrinate -> 2 ADP + H+ + Diphosphate + 2 L-Glutamate + Oxidized ferredoxin + Hydrogenobyrinate a,c diamide  (cytosol)

4. chlorophyll a synthase, EC 2.5.1.62
   H+ + Chlorophyllide a + Phytyl diphosphate -> Diphosphate + Chlorophyll a  (cytosol)

5. precorrin-2 C20-methyltransferase, EC 2.1.1.130
   S-Adenosyl-L-methionine + dihydrosirohydrochlorin -> H+ + S-Adenosyl-L-homocysteine + Precorrin 3 A  (cytosol)

6. Precorrin 3A + Oxygen <=> Precorrin 3B
   H+ + 0.5 O2 + Precorrin 3 A -> Precorrin 3B  (cytosol)

7. precorrin-3B C17-methyltransferase, EC 2.1.1.131
   S-Adenosyl-L-methionine + Precorrin 3B -> 3 H+ + S-Adenosyl-L-homocysteine + Precorrin 4  (cytosol)

8. precorrin-4 C11-methyltransferase, EC 2.1.1.133
   S-Adenosyl-L-methionine + Precorrin 4 -> H+ + S-Adenosyl-L-homocysteine + Precorrin 5  (cytosol)

9. cob(I)yrinic acid a,c-diamide adenosyltransferase, EC 2.5.1.17
   ATP + H+ + Cob(I)yrinate a,c diamide -> Adenosyl cobyrinate diamide + Inorganic triphosphate  (cytosol)

10. uroporphyrinogen decarboxylase (uroporphyrinogen I), EC 4.1.1.37
   4 H+ + Uroporphyrinogen I -> 4 CO2 + Coproporphyrinogen I  (cytosol)

11. Mg-protoporphyrin IX magnesium-lyase, EC 6.6.1.1
   ATP + H2O + Protoporphyrin + magnesium <-> ADP + 3 H+ + Phosphate + Magnesium protoporphyrin  (cytosol)

12. S-adenosyl-L-methionine_magnesium-protoporphyrin-IX O-methyltransferase, EC 2.1.1.11
   S-Adenosyl-L-methionine + Magnesium protoporphyrin -> S-Adenosyl-L-homocysteine + Magnesium protoporphyrin monomethyl ester  (cytosol)

13. magnesium-protoporphyrin-IX 13-monomethyl ester,NADPH_h2o oxidoreductase (hydroxylating)
   H2O + Nicotinamide adenine dinucleotide phosphate + Magnesium protoporphyrin monomethyl ester -> H+ + Nicotinamide adenine dinucleotide phosphate - reduced + 13(1)-Hydroxy-magnesium-protoporphyrin IX 13-monomethyl ester  (cytosol)

14. magnesium-protoporphyrin-IX 13-monomethyl ester,NADPH_oxygen oxidoreductase (hydroxylating), EC 1.14.13.81
   H+ + O2 + Nicotinamide adenine dinucleotide phosphate - reduced + 13(1)-Hydroxy-magnesium-protoporphyrin IX 13-monomethyl ester -> 2 H2O + Nicotinamide adenine dinucleotide phosphate + 13(1)-Oxo-magnesium-protoporphyrin IX 13-monomethyl ester  (cytosol)

15. magnesium-protoporphyrin-IX 13-monomethyl ester NADPH_oxygen oxidoreductase (hydroxylating), EC 1.14.13.81
   H+ + O2 + Nicotinamide adenine dinucleotide phosphate - reduced + 13(1)-Oxo-magnesium-protoporphyrin IX 13-monomethyl ester -> 2 H2O + Nicotinamide adenine dinucleotide phosphate + Divinylprotochlorophyllide  (cytosol)

16. divinyl protochlorophyllide a 8-vinyl-reductase, EC 1.3.1.75
   H+ + Nicotinamide adenine dinucleotide phosphate - reduced + Divinylprotochlorophyllide -> Nicotinamide adenine dinucleotide phosphate + Protochlorophyllide  (cytosol)

17. magnesium-protoporphyrin-IX 13-monomethyl ester,NADPH
   Nicotinamide adenine dinucleotide phosphate + 13(1)-Oxo-magnesium-protoporphyrin IX 13-monomethyl ester -> H+ + Nicotinamide adenine dinucleotide phosphate - reduced + Divinylprotochlorophyllide  (cytosol)

18. magnesium-protoporphyrin-IX 13-monomethyl ester,NADPH
   Nicotinamide adenine dinucleotide phosphate + 13(1)-Hydroxy-magnesium-protoporphyrin IX 13-monomethyl ester -> H+ + Nicotinamide adenine dinucleotide phosphate - reduced + 13(1)-Oxo-magnesium-protoporphyrin IX 13-monomethyl ester  (cytosol)

19. magnesium-protoporphyrin-IX 13-monomethyl ester,NADPH_oxygen oxidoreductase (hydroxylating), EC 1.14.13.81
   H+ + O2 + Nicotinamide adenine dinucleotide phosphate - reduced + Magnesium protoporphyrin monomethyl ester -> H2O + Nicotinamide adenine dinucleotide phosphate + 13(1)-Hydroxy-magnesium-protoporphyrin IX 13-monomethyl ester  (cytosol)